Phenylalanine metabolism in Cronobacter sakazakii 696
Subsystem of AGORA2 Cronobacter sakazakii 696, a genome-scale metabolic model of Cronobacter sakazakii 696, version 2.01. It holds 12 reactions and 21 genes.

- D-Erythrose 4-phosphate + H2O + Phosphoenolpyruvate → 2-Dehydro-3-deoxy-D-arabino-heptonate 7-phosphate + phosphate in the cytosol. 3-deoxy-D-arabino-heptulosonate 7-phosphate synthetase (EC 4.1.2.15), encoded by unknown genes and (BN128_RS15035 or WP_007870167.1 or BN128_RS08000 or BN128_RS04555).
- 2-Dehydro-3-deoxy-D-arabino-heptonate 7-phosphate → 3-Dehydroquinate + phosphate in the cytosol. 3-dehydroquinate synthase (EC 4.2.3.4), encoded by BN128_RS18580 or aroB [WP_004386574.1].
- 3-Dehydroquinate → 3-Dehydroshikimate + H2O in the cytosol. 3-dehydroquinate dehydratase, irreversible (EC 4.2.1.10), encoded by BN128_RS22020 or aroQ [WP_004387840.1].
- 3-Dehydroshikimate + H+ + NADPH ⇌ NADP+ + Shikimate in the cytosol. shikimate dehydrogenase (EC 1.1.1.25), encoded by BN128_RS18130 or WP_007871472.1.
- ATP + Shikimate → ADP + H+ + Shikimate 5-phosphate in the cytosol. shikimate kinase (EC 2.7.1.71), encoded by BN128_RS18585 or aroK [WP_004386573.1].
- Phosphoenolpyruvate + Shikimate 5-phosphate ⇌ 5-O-(1-Carboxyvinyl)-3-phosphoshikimate + phosphate in the cytosol. 3-phosphoshikimate 1-carboxyvinyltransferase (EC 2.5.1.19), encoded by BN128_RS06310.
- 5-O-(1-Carboxyvinyl)-3-phosphoshikimate → chorismate + phosphate in the cytosol. chorismate synthase (EC 4.2.3.5), encoded by BN128_RS13605 or WP_007700103.1.
- L-Arogenate + 2-Oxoglutarate ⇌ L-glutamate + Prephenate in the cytosol. L-arogenate aminotransferase, encoded by WP_007872976.1 or BN128_RS22765.
- 2-Oxoglutarate + L-phenylalanine ⇌ L-glutamate + keto-phenylpyruvate in the cytosol. Phenylalanine Transaminase (EC 2.6.1.1, 2.6.1.42, 2.6.1.5, 2.6.1.57, 2.6.1.58, 2.6.1.9), encoded by BN128_RS12395 and unknown gene.
- O2 + keto-phenylpyruvate → 2-Hydroxyphenylacetate + CO2 in the cytosol. Phenylpyruvate:Oxygen Oxidoreductase (Hydroxylating, Decarboxylating) (EC 1.13.11.27), encoded by BN128_RS13005 or BN128_RS13005.
- H+ + Prephenate → CO2 + H2O + keto-phenylpyruvate in the cytosol. prephenate dehydratase (EC 4.2.1.51), encoded by BN128_RS15020.
- H+ + L-phenylalanine → CO2 + 2-phenylethanamine in the cytosol. L-Phenylalanine Carboxy-Lyase (EC 4.1.1.28, 4.1.1.53), encoded by BN128_RS26960.

Genes: BN128_RS13605, WP_007700103.1, BN128_RS15035, WP_007870167.1, BN128_RS08000, BN128_RS04555, BN128_RS18580, aroB, BN128_RS22020, aroQ, WP_007872976.1, BN128_RS22765, BN128_RS12395, BN128_RS26960, BN128_RS15020, BN128_RS13005, BN128_RS06310, BN128_RS18130, WP_007871472.1, BN128_RS18585, aroK